Microbial metabolism in diverse environments - Gordonia bronchialis (part 1 of 3)
KEGG pathway gbr01120
Organism: Gordonia bronchialis (Prokaryotes > Bacteria > Actinomycetota > Gordonia)
The steps and any description are KEGG's general ones. This genome's genes are matched to them by orthology.
Class: Pathway map

## Pentose phosphate pathway (Pentose phosphate cycle) (module M00004, complete in this genome)
1) beta-D-Glucose 6-phosphate <=> D-Glucono-1,5-lactone 6-phosphate. beta-D-Glucose 6-phosphate + NADP+ <=> D-Glucono-1,5-lactone 6-phosphate + NADPH + H+ (R02736, EC 1.1.1.363, 1.1.1.49). Catalysed by glucose-6-phosphate 1-dehydrogenase: Gbro_2372. Alternatively: beta-D-Glucose 6-phosphate + NAD+ <=> D-Glucono-1,5-lactone 6-phosphate + NADH + H+ (R10907, EC 1.1.1.363). Catalysed by glucose-6-phosphate 1-dehydrogenase: Gbro_2372.
2) D-Glucono-1,5-lactone 6-phosphate <=> 6-Phospho-D-gluconate. D-Glucono-1,5-lactone 6-phosphate + H2O <=> 6-Phospho-D-gluconate (R02035, EC 3.1.1.31). Catalysed by 6-phosphogluconolactonase: Gbro_2370.
3) 6-Phospho-D-gluconate <=> D-Ribulose 5-phosphate. 6-Phospho-D-gluconate + NADP+ <=> D-Ribulose 5-phosphate + CO2 + NADPH + H+ (R01528, EC 1.1.1.44). Catalysed by 6-phosphogluconate dehydrogenase: Gbro_2762. Alternatively: 6-Phospho-D-gluconate + NAD+ <=> D-Ribulose 5-phosphate + CO2 + NADH + H+ (R10221, EC 1.1.1.343). Catalysed by 6-phosphogluconate dehydrogenase: Gbro_2762.
4) D-Ribulose 5-phosphate <=> D-Xylulose 5-phosphate (R01529, EC 5.1.3.1). Catalysed by ribulose-phosphate 3-epimerase: Gbro_2352.
5) From the product of step 3: D-Ribulose 5-phosphate <=> D-Ribose 5-phosphate. D-Ribose 5-phosphate <=> D-Ribulose 5-phosphate (R01056, EC 5.3.1.6). Catalysed by ribose 5-phosphate isomerase B: Gbro_2041, Gbro_4221.
6) D-Ribose 5-phosphate + D-Xylulose 5-phosphate <=> Sedoheptulose 7-phosphate + D-Glyceraldehyde 3-phosphate. Sedoheptulose 7-phosphate + D-Glyceraldehyde 3-phosphate <=> D-Ribose 5-phosphate + D-Xylulose 5-phosphate (R01641, EC 2.2.1.1). Catalysed by transketolase: Gbro_2374.
7) Sedoheptulose 7-phosphate + D-Glyceraldehyde 3-phosphate <=> D-Erythrose 4-phosphate + D-Fructose 6-phosphate (R08575, EC 2.2.1.2). Catalysed by transaldolase: Gbro_2373.
8) D-Erythrose 4-phosphate + D-Xylulose 5-phosphate <=> D-Fructose 6-phosphate + D-Glyceraldehyde 3-phosphate. D-Fructose 6-phosphate + D-Glyceraldehyde 3-phosphate <=> D-Erythrose 4-phosphate + D-Xylulose 5-phosphate (R01067, EC 2.2.1.1). Catalysed by transketolase: Gbro_2374.
9) D-Fructose 6-phosphate <=> alpha-D-Glucose 6-phosphate. alpha-D-Glucose 6-phosphate <=> D-Fructose 6-phosphate (R13199, EC 5.3.1.9). Catalysed by glucose-6-phosphate isomerase: Gbro_1334.
10) alpha-D-Glucose 6-phosphate <=> beta-D-Glucose 6-phosphate (R02739, EC 5.3.1.9). Catalysed by glucose-6-phosphate isomerase: Gbro_1334.

## Ectoine biosynthesis, aspartate => ectoine (module M00033, complete in this genome)
1) L-Aspartate <=> 4-Phospho-L-aspartate. ATP + L-Aspartate <=> ADP + 4-Phospho-L-aspartate (R00480, EC 2.7.2.4). Catalysed by aspartate kinase: Gbro_0462.
2) 4-Phospho-L-aspartate <=> L-Aspartate 4-semialdehyde. L-Aspartate 4-semialdehyde + Orthophosphate + NADP+ <=> 4-Phospho-L-aspartate + NADPH + H+ (R02291, EC 1.2.1.11). Catalysed by aspartate-semialdehyde dehydrogenase: Gbro_0463.
3) L-Aspartate 4-semialdehyde <=> L-2,4-Diaminobutanoate. L-Glutamate + L-Aspartate 4-semialdehyde <=> 2-Oxoglutarate + L-2,4-Diaminobutanoate (R06977, EC 2.6.1.76). Catalysed by diaminobutyrate-2-oxoglutarate transaminase: Gbro_2065.
4) L-2,4-Diaminobutanoate <=> N(gamma)-Acetyldiaminobutyrate. L-2,4-Diaminobutanoate + Acetyl-CoA <=> N(gamma)-Acetyldiaminobutyrate + CoA (R06978, EC 2.3.1.178). Catalysed by L-2,4-diaminobutyric acid acetyltransferase: Gbro_2066.
5) N(gamma)-Acetyldiaminobutyrate <=> Ectoine. N(gamma)-Acetyldiaminobutyrate <=> H2O + Ectoine (R06979, EC 4.2.1.108). Catalysed by L-ectoine synthase: Gbro_2064.

## Assimilatory sulfate reduction, sulfate => H2S (module M00176, complete in this genome)
1) Sulfate <=> Adenylyl sulfate. ATP + Sulfate <=> Diphosphate + Adenylyl sulfate (R00529, EC 2.7.7.4). Catalysed by bifunctional enzyme CysN/CysC: Gbro_0933, Gbro_1565; sulfate adenylyltransferase subunit 1: Gbro_3169; sulfate adenylyltransferase subunit 2: Gbro_0932, Gbro_1564, Gbro_3168.
2) Adenylyl sulfate <=> 3'-Phosphoadenylyl sulfate. ATP + Adenylyl sulfate <=> ADP + 3'-Phosphoadenylyl sulfate (R00509, EC 2.7.1.25). Catalysed by bifunctional enzyme CysN/CysC: Gbro_0933, Gbro_1565.
3) 3'-Phosphoadenylyl sulfate <=> Sulfite. Thioredoxin + 3'-Phosphoadenylyl sulfate <=> Thioredoxin disulfide + Sulfite + Adenosine 3',5'-bisphosphate (R02021, EC 1.8.4.8). Catalysed by phosphoadenosine phosphosulfate reductase: Gbro_3167.
4) Sulfite <=> Hydrogen sulfide. Hydrogen sulfide + 3 NADP+ + 3 H2O <=> Sulfite + 3 NADPH + 3 H+ (R00858, EC 1.8.1.2). Catalysed by sulfite reductase (NADPH) flavoprotein alpha-component: Gbro_1395, Gbro_1906. Alternatively: Hydrogen sulfide + 6 Oxidized ferredoxin + 3 H2O <=> Sulfite + 6 Reduced ferredoxin + 6 H+ (R00859, EC 1.8.7.1). Catalysed by sulfite reductase (ferredoxin): Gbro_3166.

## Dissimilatory nitrate reduction, nitrate => ammonia (module M00530, complete in this genome)
1) Nitrate <=> Nitrite. Nitrite + Acceptor + H2O <=> Nitrate + Reduced acceptor (R00798, EC 1.7.99.-). Catalysed by nitrate reductase / nitrite oxidoreductase, alpha subunit: Gbro_3699; nitrate reductase / nitrite oxidoreductase, beta subunit: Gbro_3700; nitrate reductase gamma subunit: Gbro_3702. Alternatively: Nitrate + Hydroquinone <=> Nitrite + Quinone + H2O (R09497, EC 1.7.5.1). Catalysed by nitrate reductase / nitrite oxidoreductase, alpha subunit: Gbro_3699; nitrate reductase / nitrite oxidoreductase, beta subunit: Gbro_3700; nitrate reductase gamma subunit: Gbro_3702.
2) Nitrite <=> Ammonia. Ammonia + 3 NAD+ + 2 H2O <=> Nitrite + 3 NADH + 3 H+ (R00787, EC 1.7.1.15, 1.7.1.4). Catalysed by nitrite reductase (NADH) large subunit: Gbro_3507; nitrite reductase (NADH) small subunit: Gbro_3506; nitrite reductase [NAD(P)H] small subunit: Gbro_1393; nitrite reductase [NAD(P)H] large subunit: Gbro_1392.

## Phosphate acetyltransferase-acetate kinase pathway, acetyl-CoA => acetate (module M00579, complete in this genome)
1) Acetyl-CoA <=> Acetyl phosphate. Acetyl-CoA + Orthophosphate <=> CoA + Acetyl phosphate (R00230, EC 2.3.1.8). Catalysed by phosphate acetyltransferase: Gbro_4398.
2) Acetyl phosphate <=> Acetate. ATP + Acetate <=> ADP + Acetyl phosphate (R00315, EC 2.7.2.1). Catalysed by acetate kinase: Gbro_4397.

## CAM (Crassulacean acid metabolism), dark (module M00168, complete in this genome)
1) Phosphoenolpyruvate + CO2 <=> Oxaloacetate. Orthophosphate + Oxaloacetate <=> H2O + Phosphoenolpyruvate + CO2 (R00345, EC 4.1.1.31). Catalysed by phosphoenolpyruvate carboxylase: Gbro_2367.
2) Oxaloacetate <=> (S)-Malate. (S)-Malate + NAD+ <=> Oxaloacetate + NADH + H+ (R00342, EC 1.1.1.37). Catalysed by malate dehydrogenase: Gbro_2783.

## Reductive pentose phosphate cycle (Calvin cycle) (module M00165, partly present)
1) CO2 + D-Ribulose 1,5-bisphosphate <=> 3-Phospho-D-glycerate. Reaction R00024. No gene is listed for this step.
2) 3-Phospho-D-glycerate <=> 3-Phospho-D-glyceroyl phosphate. ATP + 3-Phospho-D-glycerate <=> ADP + 3-Phospho-D-glyceroyl phosphate (R01512, EC 2.7.2.3). Catalysed by phosphoglycerate kinase: Gbro_2364.
3) 3-Phospho-D-glyceroyl phosphate <=> D-Glyceraldehyde 3-phosphate. D-Glyceraldehyde 3-phosphate + Orthophosphate + NAD+ <=> 3-Phospho-D-glyceroyl phosphate + NADH + H+ (R01061, EC 1.2.1.12). Catalysed by glyceraldehyde 3-phosphate dehydrogenase (phosphorylating): Gbro_2363.
4) D-Glyceraldehyde 3-phosphate <=> Glycerone phosphate (R01015, EC 5.3.1.1). Catalysed by triosephosphate isomerase (TIM): Gbro_2365.
5) D-Glyceraldehyde 3-phosphate + Glycerone phosphate <=> D-Fructose 1,6-bisphosphate. D-Fructose 1,6-bisphosphate <=> Glycerone phosphate + D-Glyceraldehyde 3-phosphate (R01068, EC 4.1.2.13). Catalysed by fructose-bisphosphate aldolase, class II: Gbro_4064.
6) D-Fructose 1,6-bisphosphate <=> D-Fructose 6-phosphate. D-Fructose 1,6-bisphosphate + H2O <=> D-Fructose 6-phosphate + Orthophosphate (R00762, EC 3.1.3.11). Catalysed by fructose-1,6-bisphosphatase II: Gbro_1674.
7) D-Fructose 6-phosphate + D-Glyceraldehyde 3-phosphate <=> D-Erythrose 4-phosphate + D-Xylulose 5-phosphate. Reaction R01067 (Gbro_2374), as in step 8 of module M00004.
8) D-Erythrose 4-phosphate + Glycerone phosphate <=> Sedoheptulose 1,7-bisphosphate. Sedoheptulose 1,7-bisphosphate <=> Glycerone phosphate + D-Erythrose 4-phosphate (R01829, EC 4.1.2.13). Catalysed by fructose-bisphosphate aldolase, class II: Gbro_4064.
9) From the product of step 7: D-Erythrose 4-phosphate + D-Fructose 6-phosphate <=> Sedoheptulose 7-phosphate + D-Glyceraldehyde 3-phosphate. Reaction R08575 (Gbro_2373), as in step 7 of module M00004.
10) From the product of step 8: Sedoheptulose 1,7-bisphosphate <=> Sedoheptulose 7-phosphate. Reaction R01845. No gene is listed for this step.
11) Sedoheptulose 7-phosphate + D-Glyceraldehyde 3-phosphate <=> D-Ribose 5-phosphate + D-Xylulose 5-phosphate. Reaction R01641 (Gbro_2374), as in step 6 of module M00004.
12) D-Ribose 5-phosphate <=> D-Ribulose 5-phosphate. Reaction R01056 (Gbro_2041, Gbro_4221), as in step 5 of module M00004.
13) From the product of step 11: D-Xylulose 5-phosphate <=> D-Ribulose 5-phosphate. Reaction R01529 (Gbro_2352), as in step 4 of module M00004.
14) D-Ribulose 5-phosphate <=> D-Ribulose 1,5-bisphosphate. Reaction R01523. No gene is listed for this step.

## Reductive citrate cycle (Arnon-Buchanan cycle) (module M00173, partly present)
1) Acetyl-CoA <=> Pyruvate. Reaction R01196 or R10866. No gene is listed for this step.
2) Pyruvate <=> Phosphoenolpyruvate. Reaction R00199 or R00206. No gene is listed for this step.
3) Phosphoenolpyruvate <=> Oxaloacetate. Reaction R00345 (Gbro_2367), as in step 1 of module M00168.
  Alternative to steps 2-3: Pyruvate <=> Oxaloacetate. ATP + Pyruvate + HCO3- <=> ADP + Orthophosphate + Oxaloacetate (R00344, EC 6.4.1.1). Catalysed by pyruvate carboxylase: Gbro_1816.
4) Oxaloacetate <=> (S)-Malate. Reaction R00342 (Gbro_2783), as in step 2 of module M00168.
5) (S)-Malate <=> Fumarate. (S)-Malate <=> Fumarate + H2O (R01082, EC 4.2.1.2). Catalysed by fumarate hydratase, class II: Gbro_1669.
6) Fumarate <=> Succinate. Quinone + Succinate <=> Hydroquinone + Fumarate (R02164, EC 1.3.5.1). Catalysed by succinate dehydrogenase flavoprotein subunit: Gbro_1776; succinate dehydrogenase iron-sulfur subunit: Gbro_1775; succinate dehydrogenase cytochrome b subunit: Gbro_1778; succinate dehydrogenase membrane anchor subunit: Gbro_1777.
7) Succinate <=> Succinyl-CoA. ATP + Succinate + CoA <=> ADP + Orthophosphate + Succinyl-CoA (R00405, EC 6.2.1.5). Catalysed by succinyl-CoA synthetase alpha subunit: Gbro_1342; succinyl-CoA synthetase beta subunit: Gbro_1341.
8) Succinyl-CoA <=> 2-Oxoglutarate. Reaction R01197. No gene is listed for this step.
9) 2-Oxoglutarate <=> Isocitrate. Isocitrate + NADP+ <=> 2-Oxoglutarate + CO2 + NADPH + H+ (R00267, EC 1.1.1.42). Catalysed by isocitrate dehydrogenase: Gbro_2518.
10) Isocitrate <=> cis-Aconitate. Isocitrate <=> cis-Aconitate + H2O (R01900, EC 4.2.1.3). Catalysed by aconitate hydratase A / 2-methylisocitrate dehydratase: Gbro_2401, Gbro_4768.
11) cis-Aconitate <=> Citrate. Citrate <=> cis-Aconitate + H2O (R01325, EC 4.2.1.3). Catalysed by aconitate hydratase A / 2-methylisocitrate dehydratase: Gbro_2401, Gbro_4768.
12) Citrate <=> (3S)-Citryl-CoA. Reaction R01322. No gene is listed for this step.
13) (3S)-Citryl-CoA <=> Oxaloacetate + Acetyl-CoA. Reaction R00354. No gene is listed for this step.

## Catechol meta-cleavage, catechol => acetyl-CoA / 4-methylcatechol => propanoyl-CoA (module M00569, partly present)
1) Catechol <=> 2-Hydroxymuconate semialdehyde. Reaction R00816. No gene is listed for this step.
2) 2-Hydroxymuconate semialdehyde <=> 2-Hydroxymuconate. 2-Hydroxymuconate semialdehyde + NAD+ + H2O <=> 2-Hydroxymuconate + NADH + H+ (R02762, EC 1.2.1.85). Catalysed by aminomuconate-semialdehyde/2-hydroxymuconate-6-semialdehyde dehydrogenase: Gbro_0237.
3) 2-Hydroxymuconate <=> gamma-Oxalocrotonate (R03966, EC 5.3.2.6). Catalysed by 4-oxalocrotonate tautomerase: Gbro_0226, Gbro_2951.
4) gamma-Oxalocrotonate <=> 2-Hydroxy-2,4-pentadienoate. gamma-Oxalocrotonate <=> 2-Hydroxy-2,4-pentadienoate + CO2 (R02602, EC 4.1.1.77). Catalysed by 2-oxo-3-hexenedioate decarboxylase: Gbro_0225.
5) 2-Hydroxy-2,4-pentadienoate <=> 4-Hydroxy-2-oxopentanoate. 2-Hydroxy-2,4-pentadienoate + H2O <=> 4-Hydroxy-2-oxopentanoate (R02601, EC 4.2.1.80). Catalysed by 2-keto-4-pentenoate hydratase: Gbro_0224, Gbro_0909.
6) 4-Hydroxy-2-oxopentanoate <=> Pyruvate + Acetaldehyde. Acetaldehyde + Pyruvate <=> 4-Hydroxy-2-oxopentanoate (R00750, EC 4.1.3.39). Catalysed by 4-hydroxy 2-oxovalerate aldolase: Gbro_0238, Gbro_0911.
7) Acetaldehyde <=> Acetyl-CoA. Acetaldehyde + CoA + NAD+ <=> Acetyl-CoA + NADH + H+ (R00228, EC 1.2.1.10). Catalysed by acetaldehyde dehydrogenase: Gbro_0239, Gbro_0910.
8) New starting compound: 4-Methylcatechol <=> 2-Hydroxy-5-methyl-cis,cis-muconic semialdehyde. Reaction R05295. No gene is listed for this step.
9) 2-Hydroxy-5-methyl-cis,cis-muconic semialdehyde <=> 2-Hydroxy-5-methyl-cis,cis-muconate. 2-Hydroxy-5-methyl-cis,cis-muconic semialdehyde + NAD+ + H2O <=> 2-Hydroxy-5-methyl-cis,cis-muconate + NADH + H+ (R05353, EC 1.2.1.85). Catalysed by aminomuconate-semialdehyde/2-hydroxymuconate-6-semialdehyde dehydrogenase: Gbro_0237.
10) 2-Hydroxy-5-methyl-cis,cis-muconate <=> 2-Oxo-5-methyl-cis-muconate (R05389, EC 5.3.2.6). Catalysed by 4-oxalocrotonate tautomerase: Gbro_0226, Gbro_2951.
11) 2-Oxo-5-methyl-cis-muconate <=> 2-Hydroxy-cis-hex-2,4-dienoate. 2-Oxo-5-methyl-cis-muconate <=> 2-Hydroxy-cis-hex-2,4-dienoate + CO2 (R05374, EC 4.1.1.77). Catalysed by 2-oxo-3-hexenedioate decarboxylase: Gbro_0225.
12) 2-Hydroxy-cis-hex-2,4-dienoate <=> 4-Hydroxy-2-oxohexanoic acid. Reaction R05864. No gene is listed for this step.
13) 4-Hydroxy-2-oxohexanoic acid <=> Pyruvate + Propanal. Reaction R05298. No gene is listed for this step.
14) Propanal <=> Propanoyl-CoA. Reaction R09097. No gene is listed for this step.

## F420 biosynthesis, archaea (module M00378, partly present)
1) 5-Amino-6-(1-D-ribitylamino)uracil <=> 5-Amino-5-(4-hydroxybenzyl)-6-(D-ribitylimino)-5,6-dihydrouracil. 5-Amino-6-(1-D-ribitylamino)uracil + L-Tyrosine + S-Adenosyl-L-methionine <=> 5-Amino-5-(4-hydroxybenzyl)-6-(D-ribitylimino)-5,6-dihydrouracil + Iminoglycine + L-Methionine + 5'-Deoxyadenosine (R12161, EC 2.5.1.147). Catalysed by FO synthase: Gbro_3324, Gbro_3326.
2) 5-Amino-5-(4-hydroxybenzyl)-6-(D-ribitylimino)-5,6-dihydrouracil <=> 7,8-Didemethyl-8-hydroxy-5-deazariboflavin. 5-Amino-5-(4-hydroxybenzyl)-6-(D-ribitylimino)-5,6-dihydrouracil + S-Adenosyl-L-methionine <=> 7,8-Didemethyl-8-hydroxy-5-deazariboflavin + Ammonia + L-Methionine + 5'-Deoxyadenosine (R12162, EC 4.3.1.32). Catalysed by FO synthase: Gbro_3324, Gbro_3326.
3) New starting compound: (2S)-2-Phospholactate <=> (2S)-Lactyl-2-diphospho-5'-guanosine. (2S)-2-Phospholactate + GTP <=> (2S)-Lactyl-2-diphospho-5'-guanosine + Diphosphate (R09397, EC 2.7.7.68). Catalysed by 2-phospho-L-lactate/phosphoenolpyruvate guanylyltransferase: Gbro_3210.
4) (2S)-Lactyl-2-diphospho-5'-guanosine + 7,8-Didemethyl-8-hydroxy-5-deazariboflavin <=> Coenzyme F420-0. 7,8-Didemethyl-8-hydroxy-5-deazariboflavin + (2S)-Lactyl-2-diphospho-5'-guanosine <=> Coenzyme F420-0 + GMP (R09398, EC 2.7.8.28). Catalysed by LPPG:FO 2-phospho-L-lactate transferase: Gbro_3302.
5) Coenzyme F420-0 <=> Coenzyme F420-1. Coenzyme F420-0 + GTP + L-Glutamate <=> Coenzyme F420-1 + GDP + Orthophosphate (R09399, EC 6.3.2.31). Catalysed by dehydro coenzyme F420 reductase / coenzyme F420-0:L-glutamate ligase / coenzyme F420-1:gamma-L-glutamate ligase: Gbro_3303.
6) Coenzyme F420-1 <=> Coenzyme F420. Coenzyme F420-1 + GTP + L-Glutamate <=> Coenzyme F420 + GDP + Orthophosphate (R09400, EC 6.3.2.34). Catalysed by dehydro coenzyme F420 reductase / coenzyme F420-0:L-glutamate ligase / coenzyme F420-1:gamma-L-glutamate ligase: Gbro_3303.

## Trans-cinnamate degradation, trans-cinnamate => acetyl-CoA (module M00545, partly present)
1) trans-Cinnamate <=> cis-3-(3-Carboxyethenyl)-3,5-cyclohexadiene-1,2-diol. trans-Cinnamate + Oxygen + NADH + H+ <=> cis-3-(3-Carboxyethenyl)-3,5-cyclohexadiene-1,2-diol + NAD+ (R06783, EC 1.14.12.19). Catalysed by 3-phenylpropionate/trans-cinnamate dioxygenase ferredoxin reductase component: Gbro_4611.
2) cis-3-(3-Carboxyethenyl)-3,5-cyclohexadiene-1,2-diol <=> trans-2,3-Dihydroxycinnamate. Reaction R06785. No gene is listed for this step.
3) From the substrate of step 1: trans-Cinnamate => trans-3-Hydroxycinnamate. Reaction R06781. No gene is listed for this step.
4) trans-3-Hydroxycinnamate <=> trans-2,3-Dihydroxycinnamate. Reaction R06787. No gene is listed for this step.
5) trans-2,3-Dihydroxycinnamate <=> 2-Hydroxy-6-ketononatrienedioate. Reaction R06788. No gene is listed for this step.
6) 2-Hydroxy-6-ketononatrienedioate <=> 2-Hydroxy-2,4-pentadienoate. 2-Hydroxy-6-ketononatrienedioate + H2O <=> 2-Hydroxy-2,4-pentadienoate + Fumarate (R06789, EC 3.7.1.14). Catalysed by 2-hydroxy-6-oxonona-2,4-dienedioate hydrolase: Gbro_4501.
7) 2-Hydroxy-2,4-pentadienoate <=> 4-Hydroxy-2-oxopentanoate. Reaction R02601 (Gbro_0224, Gbro_0909), as in step 5 of module M00569.
8) 4-Hydroxy-2-oxopentanoate <=> Acetaldehyde. Reaction R00750 (Gbro_0238, Gbro_0911), as in step 6 of module M00569.
9) Acetaldehyde <=> Acetyl-CoA. Reaction R00228 (Gbro_0239, Gbro_0910), as in step 7 of module M00569.

## Methylcitrate cycle (module M00982, partly present)
1) Oxaloacetate + Propanoyl-CoA <=> 2-Methylcitrate. 2-Methylcitrate + CoA <=> Propanoyl-CoA + Oxaloacetate + H2O (R00931, EC 2.3.3.5). Catalysed by 2-methylcitrate synthase: Gbro_1815.
2) 2-Methylcitrate <=> 2-Methyl-trans-aconitate. Reaction R11263. No gene is listed for this step.
3) 2-Methyl-trans-aconitate <=> (Z)-But-2-ene-1,2,3-tricarboxylate. Reaction R11264. No gene is listed for this step.
4) (Z)-But-2-ene-1,2,3-tricarboxylate <=> (2S,3R)-3-Hydroxybutane-1,2,3-tricarboxylate. (2S,3R)-3-Hydroxybutane-1,2,3-tricarboxylate <=> (Z)-But-2-ene-1,2,3-tricarboxylate + H2O (R04425, EC 4.2.1.99). Catalysed by aconitate hydratase A / 2-methylisocitrate dehydratase: Gbro_2401, Gbro_4768.
5) (2S,3R)-3-Hydroxybutane-1,2,3-tricarboxylate <=> Succinate. (2S,3R)-3-Hydroxybutane-1,2,3-tricarboxylate <=> Pyruvate + Succinate (R00409, EC 4.1.3.30). Catalysed by isocitrate/methylisocitrate lyase: Gbro_0763.
6) Succinate <=> Fumarate. Reaction R02164 (Gbro_1776, Gbro_1775, Gbro_1778, Gbro_1777), as in step 6 of module M00173.
7) Fumarate <=> (S)-Malate. Reaction R01082 (Gbro_1669), as in step 5 of module M00173.
8) (S)-Malate <=> Oxaloacetate. Reaction R00342 (Gbro_2783), as in step 2 of module M00168. Alternatively: (S)-Malate + Quinone <=> Oxaloacetate + Hydroquinone (R00361, EC 1.1.5.4). Catalysed by malate dehydrogenase (quinone): Gbro_2132.

## Benzoate degradation, benzoate => catechol / methylbenzoate => methylcatechol (module M00551, partly present)
1) Benzoate <=> (1R,6S)-1,6-Dihydroxycyclohexa-2,4-diene-1-carboxylate. Benzoate + NADH + H+ + Oxygen <=> (1R,6S)-1,6-Dihydroxycyclohexa-2,4-diene-1-carboxylate + NAD+ (R05621, EC 1.14.12.10). Catalysed by benzoate/toluate 1,2-dioxygenase subunit alpha: Gbro_4158; benzoate/toluate 1,2-dioxygenase subunit beta: Gbro_4159; benzoate/toluate 1,2-dioxygenase reductase component: Gbro_4160.
2) (1R,6S)-1,6-Dihydroxycyclohexa-2,4-diene-1-carboxylate <=> Catechol. Reaction R00813. No gene is listed for this step.
3) New starting compound: Toluate <=> cis-1,2-Dihydroxy-4-methylcyclohexa-3,5-diene-1-carboxylate. Toluate + Oxygen + NADH + H+ <=> cis-1,2-Dihydroxy-4-methylcyclohexa-3,5-diene-1-carboxylate + NAD+ (R05290, EC 1.14.12.-). Catalysed by benzoate/toluate 1,2-dioxygenase subunit alpha: Gbro_4158; benzoate/toluate 1,2-dioxygenase subunit beta: Gbro_4159; benzoate/toluate 1,2-dioxygenase reductase component: Gbro_4160.
4) cis-1,2-Dihydroxy-4-methylcyclohexa-3,5-diene-1-carboxylate <=> 4-Methylcatechol. Reaction R05292. No gene is listed for this step.
5) New starting compound: o-Toluate <=> 1,2-Dihydroxy-6-methylcyclohexa-3,5-dienecarboxylate. o-Toluate + Oxygen + NADH + H+ <=> 1,2-Dihydroxy-6-methylcyclohexa-3,5-dienecarboxylate + NAD+ (R05428, EC 1.14.12.-). Catalysed by benzoate/toluate 1,2-dioxygenase subunit alpha: Gbro_4158; benzoate/toluate 1,2-dioxygenase subunit beta: Gbro_4159; benzoate/toluate 1,2-dioxygenase reductase component: Gbro_4160.
6) 1,2-Dihydroxy-6-methylcyclohexa-3,5-dienecarboxylate <=> 2,3-Dihydroxytoluene. Reaction R05314. No gene is listed for this step.
7) New starting compound: m-Methylbenzoate <=> 1,6-Dihydroxy-5-methylcyclohexa-2,4-dienecarboxylate. m-Methylbenzoate + NADH + Oxygen + H+ <=> 1,6-Dihydroxy-5-methylcyclohexa-2,4-dienecarboxylate + NAD+ (R05665, EC 1.14.12.-). Catalysed by benzoate/toluate 1,2-dioxygenase subunit alpha: Gbro_4158; benzoate/toluate 1,2-dioxygenase subunit beta: Gbro_4159; benzoate/toluate 1,2-dioxygenase reductase component: Gbro_4160.
8) 1,6-Dihydroxy-5-methylcyclohexa-2,4-dienecarboxylate <=> 2,3-Dihydroxytoluene. Reaction R05309. No gene is listed for this step.

## Catechol ortho-cleavage, catechol => 3-oxoadipate (module M00568, partly present)
1) Catechol <=> cis,cis-Muconate. Catechol + Oxygen <=> cis,cis-Muconate (R00817, EC 1.13.11.1). Catalysed by catechol 1,2-dioxygenase: Gbro_4154.
2) cis,cis-Muconate <=> (S)-5-Oxo-2,5-dihydrofuran-2-acetate. Reaction R06989. No gene is listed for this step.
3) (S)-5-Oxo-2,5-dihydrofuran-2-acetate <=> 2-Oxo-2,3-dihydrofuran-5-acetate (R06990, EC 5.3.3.4). Catalysed by muconolactone D-isomerase: Gbro_4155.
4) 2-Oxo-2,3-dihydrofuran-5-acetate <=> 3-Oxoadipate. 2-Oxo-2,3-dihydrofuran-5-acetate + H2O <=> 3-Oxoadipate (R02991, EC 3.1.1.24). Catalysed by 3-oxoadipate enol-lactonase: Gbro_4165.

## Further reactions
  Acetyl-CoA <=> Malonyl-CoA. ATP + Acetyl-CoA + HCO3- <=> ADP + Orthophosphate + Malonyl-CoA (R00742, EC 6.4.1.2). Catalysed by acetyl-CoA carboxylase biotin carboxyl carrier protein: Gbro_3523; acetyl-CoA/propionyl-CoA/long-chain acyl-CoA carboxylase, biotin carboxylase, biotin carboxyl carrier protein: Gbro_1832; acetyl-CoA/propionyl-CoA carboxylase carboxyl transferase subunit: Gbro_3124.
  3-Hydroxypropionyl-CoA <=> Propenoyl-CoA. 3-Hydroxypropionyl-CoA <=> Propenoyl-CoA + H2O (R03045, EC 4.2.1.17). Catalysed by enoyl-CoA hydratase: Gbro_0908, Gbro_3271, Gbro_4172; 3-hydroxyacyl-CoA dehydrogenase / enoyl-CoA hydratase / 3-hydroxybutyryl-CoA epimerase: Gbro_4503.
  Propenoyl-CoA <=> Propanoyl-CoA. Propanoyl-CoA + NADP+ <=> Propenoyl-CoA + NADPH + H+ (R00919, EC 1.3.1.-). Catalysed by acrylyl-CoA reductase (NADPH): Gbro_4639.
  Propanoyl-CoA <=> (S)-Methylmalonyl-CoA. ATP + Propanoyl-CoA + HCO3- <=> ADP + Orthophosphate + (S)-Methylmalonyl-CoA (R01859, EC 6.4.1.3). Catalysed by acetyl-CoA/propionyl-CoA/long-chain acyl-CoA carboxylase, biotin carboxylase, biotin carboxyl carrier protein: Gbro_1832; acetyl-CoA/propionyl-CoA carboxylase carboxyl transferase subunit: Gbro_3124; propionyl-CoA/long-chain acyl-CoA carboxylase carboxyl transferase subunit: Gbro_1840; acyl-CoA carboxylase epsilon subunit: Gbro_1839.
  (S)-Methylmalonyl-CoA <=> (R)-Methylmalonyl-CoA. (R)-Methylmalonyl-CoA <=> (S)-Methylmalonyl-CoA (R02765, EC 5.1.99.1). Catalysed by methylmalonyl-CoA/ethylmalonyl-CoA epimerase: Gbro_1949.
  (R)-Methylmalonyl-CoA <=> Succinyl-CoA (R00833, EC 5.4.99.2). Catalysed by methylmalonyl-CoA mutase: Gbro_2419, Gbro_2420.
  2-Methylfumaryl-CoA <=> 3-Methylfumaryl-CoA (R09283, EC 5.4.1.3). Catalysed by 2-methylfumaryl-CoA isomerase: Gbro_4182.
  Crotonoyl-CoA <=> (S)-3-Hydroxybutanoyl-CoA. (S)-3-Hydroxybutanoyl-CoA <=> Crotonoyl-CoA + H2O (R03026, EC 4.2.1.17). Catalysed by enoyl-CoA hydratase: Gbro_0908, Gbro_3271, Gbro_4172; 3-hydroxyacyl-CoA dehydrogenase / enoyl-CoA hydratase / 3-hydroxybutyryl-CoA epimerase: Gbro_4503.
  (S)-3-Hydroxybutanoyl-CoA <=> Acetoacetyl-CoA. (S)-3-Hydroxybutanoyl-CoA + NAD+ <=> Acetoacetyl-CoA + NADH + H+ (R01975, EC 1.1.1.35). Catalysed by 3-hydroxyacyl-CoA dehydrogenase / enoyl-CoA hydratase / 3-hydroxybutyryl-CoA epimerase: Gbro_4503.
  Acetoacetyl-CoA <=> Acetyl-CoA. 2 Acetyl-CoA <=> CoA + Acetoacetyl-CoA (R00238, EC 2.3.1.16, 2.3.1.9). Catalysed by acetyl-CoA C-acetyltransferase: Gbro_1524, Gbro_1615, Gbro_1950, Gbro_3355, Gbro_3966, Gbro_3971, Gbro_3993, Gbro_4166, Gbro_4453, Gbro_4504; acetyl-CoA acyltransferase: Gbro_3971, Gbro_3993, Gbro_0453, Gbro_0912.
  (2S)-Ethylmalonyl-CoA <=> (2R)-Ethylmalonyl-CoA (R09979, EC 5.1.99.1). Catalysed by methylmalonyl-CoA/ethylmalonyl-CoA epimerase: Gbro_1949.
  Oxaloacetate + Acetyl-CoA <=> Citrate. Citrate + CoA <=> Acetyl-CoA + H2O + Oxaloacetate (R00351, EC 2.3.3.1, 2.3.3.5). Catalysed by citrate synthase: Gbro_1262, Gbro_1270, Gbro_3560, Gbro_3561; 2-methylcitrate synthase: Gbro_1815.
  Isocitrate <=> Oxalosuccinate. Isocitrate + NADP+ <=> Oxalosuccinate + NADPH + H+ (R01899, EC 1.1.1.42). Catalysed by isocitrate dehydrogenase: Gbro_2518.
  Oxalosuccinate <=> 2-Oxoglutarate. Oxalosuccinate <=> 2-Oxoglutarate + CO2 (R00268, EC 1.1.1.42). Catalysed by isocitrate dehydrogenase: Gbro_2518.
